One subsystem of 851.301 (emmamglass/PATHGENN), a genome-scale metabolic model of Fusobacterium nucleatum: 6 reactions and 5 genes.
The model file names no subsystems; reactions are grouped by the subsystem or pathway that their identifiers have in BiGG, VMH, KEGG or MetaCyc, so a group may be only a fragment of its pathway.
Identifiers like fhw:RN87_05310 are KEGG genes, often of other species, which seem to stand in for this genome's matching genes.

- D-Glyceraldehyde + H2O + NAD -> Glycerate + NADH + 2 H+ in the cytosol. D-Glyceraldehyde:Nad+ Oxidoreductase (EC 1.2.1.3), encoded by fhw:RN87_05310.
- 1,2-Diacyl-sn-glycerol + ATP <-> 1,2-diacyl-sn-glycerol 3-phosphate + ADP + H+ in the cytosol. ATP:1,2-diacylglycerol 3-phosphotransferase (EC 2.7.1.107), encoded by apr:Apre_0330.
- H2O + 1,2-Diacyl-sn-glycerol <-> Carboxylic acid + H+ + Glyceride in the cytosol. Diacylglycerol Acylhydrolase (EC 3.1.1.3, 3.1.1.79), encoded by fpei:C4N17_07005.
- Glyceride + H2O <-> Carboxylic acid + H+ + Glycerol in the cytosol. Monoacylglycerol Acylhydrolase (EC 3.1.1.23, 3.1.1.79), encoded by lst:LSS_18828.
- ATP + Glycerol <-> ADP + H+ + Glycerol-3-phosphate in the cytosol. ATP:glycerol 3-phosphotransferase (EC 2.7.1.30), encoded by fnu:FN1839.
- Triglyceride + H2O <-> 1,2-Diacyl-sn-glycerol + H+ + Fatty acid in the cytosol. Triacylglycerol acylhydrolase (EC 3.1.1.3), encoded by fpei:C4N17_07005.

Genes: fhw:RN87_05310, lst:LSS_18828, fnu:FN1839, apr:Apre_0330, fpei:C4N17_07005

Subsystem: Glycerolipid metabolism